AGORA2 Streptococcus agalactiae FSL S3 105: Arginine and proline metabolism
Organism: Streptococcus agalactiae FSL S3 105
19 reactions and 25 genes.

- 1-Pyrroline-4-hydroxy-2-carboxylate + Water + proton <=> 2,5-Dioxopentanoate + Ammonium in the cytosol. 1-Pyrroline-4-hydroxy-2-carboxylate aminohydrolase (decyclizing) (EC 3.5.4.22), encoded by SAG0023_RS15410.
- 5-Deoxyadenosine + Water => 5-deoxyribose + Adenine in the cytosol. 5-deoxyadenosine nuclosidase, no gene assigned.
- S-Adenosyl-L-methionine + proton => S-Adenosylmethioninamine + Carbon dioxide in the cytosol. Adenosylmethionine Decarboxylase (EC 4.1.1.50), no gene assigned.
- 4-Aminobutanoate + L-arginine <=> 4-Guanidinobutanoate + Ornithine in the cytosol. L-Arginine:glycine amidinotransferase, encoded by SAG0023_RS19085 or SAG0023_RS21305 or fsa.
- 2-Oxoglutarate + Ornithine => L-Glutamate 5-semialdehyde + L-glutamate in the cytosol. ornithine transaminase (EC 2.6.1.13), no gene assigned.
- L-Glutamate 5-phosphate + proton + Nicotinamide adenine dinucleotide phosphate - reduced <=> L-Glutamate 5-semialdehyde + Nicotinamide adenine dinucleotide phosphate + hydrogenphosphate in the cytosol. Glutamate-5-semialdehyde dehydrogenase, reversible (EC 1.2.1.41), encoded by 1154782.3.1954.peg.
- ATP + L-glutamate => ADP + L-Glutamate 5-phosphate in the cytosol. glutamate 5-kinase (EC 2.7.2.11), encoded by 1154782.3.1953.peg.
- L-arginine + Water => L-citrulline + Ammonium in the cytosol. Arginine deiminase (EC 3.5.3.6), encoded by (WP_000194842.1 or SAG0023_RS13160) or (SAG0023_RS13160 or WP_000194842.1).
- ATP + Carbon dioxide + Ammonium <=> ADP + Carbamoyl phosphate + 2 proton in the cytosol. Carbamate kinase (EC 2.7.2.2), encoded by SAG0023_RS13175 or arcC or WP_000237851.1 or SAG0023_RS19285.
- N(2)-acetyl-L-ornithine + Carbamoyl phosphate => N-Acetyl-L-citrulline + hydrogenphosphate in the cytosol. N-acetylornithine carbamoyltransferase (EC 2.1.3.9), encoded by WP_000141856.1 or WP_001203822.1 or SAG0023_RS22125.
- creatinine + Water + proton <=> N-Methylhydantoin + Ammonium in the cytosol. Creatinine iminohydrolase, encoded by SAG0023_RS15400.
- 2-Oxoglutarate + erythro-4-hydroxy-L-glutamate(1-) => 4-hydroxy-2-oxoglutarate(2-) + L-glutamate in the cytosol. L-Erythro-4-Hydroxyglutamate:2-Oxoglutarate Aminotransferase (EC 2.6.1.1), encoded by WP_000221828.1 or SAG0023_RS13310.
- 4-hydroxy-2-oxoglutarate(2-) <=> glyoxylate + Pyruvate in the cytosol. 2-dehydro-3-deoxy-phosphogluconate aldolase (EC 4.1.2.14), encoded by ((SAG0023_RS21970 or SAG0023_RS16475) and (SAG0023_RS21970 or SAG0023_RS16475)) or (SAG0023_RS21970 or SAG0023_RS16475).
- gamma-glutamyl-gamma-butyraldehyde + Water + Nicotinamide adenine dinucleotide phosphate <=> gamma-glutamyl-gamma aminobutyric acid + 2 proton + Nicotinamide adenine dinucleotide phosphate - reduced in the cytosol. gamma-glutamyl-gamma aminobutyric acid dehydrogenase (EC 1.2.1.-), encoded by SAG0023_RS22355 or WP_000542446.1.
- gamma-glutamyl-gamma-butyraldehyde + Water + Nicotinamide adenine dinucleotide <=> gamma-glutamyl-gamma aminobutyric acid + 2 proton + Nicotinamide adenine dinucleotide - reduced in the cytosol. Gamma-glutamyl-gamma aminobutyric acid dehydrogenase, NAD (EC 1.2.1.-), encoded by WP_000542446.1 or SAG0023_RS22355.
- 5-Methylthioadenosine + Water => 5-Methylthio-D-ribose + Adenine in the cytosol. methylthioadenosine nucleosidase (EC 3.2.2.16), encoded by SAG0023_RS14980 and SAG0023_RS14980.
- Nicotinamide adenine dinucleotide phosphate + L-proline <=> 1-Pyrroline-5-carboxylate + 2 proton + Nicotinamide adenine dinucleotide phosphate - reduced in the cytosol. L-ProlineNADP+ 5-oxidoreductase (EC 1.5.1.2), encoded by SAG0023_RS20925 or WP_001872483.1.
- Nicotinamide adenine dinucleotide + L-proline => 1-Pyrroline-5-carboxylate + 2 proton + Nicotinamide adenine dinucleotide - reduced in the cytosol. L-ProlineNAD+ 5-Oxidoreductase (EC 1.5.1.2, 1.5.99.8), encoded by WP_001872483.1 or SAG0023_RS20925.
- 2 Water + 2 proton + N2-Succinyl-L-arginine => Carbon dioxide + 2 Ammonium + N2-Succinyl-L-ornithine in the cytosol. Succinylarginine dihydrolase (EC 2.6.1.69), encoded by SAG0023_RS13160 or WP_000194842.1.

Genes: SAG0023_RS15410, WP_000141856.1, WP_001203822.1, SAG0023_RS22125, SAG0023_RS19085, SAG0023_RS21305, fsa, WP_000194842.1, SAG0023_RS13160, SAG0023_RS13175, arcC, WP_000237851.1, SAG0023_RS19285, SAG0023_RS15400, SAG0023_RS21970, SAG0023_RS16475, WP_000221828.1, SAG0023_RS13310, 1154782.3.1954.peg, SAG0023_RS22355, WP_000542446.1, 1154782.3.1953.peg, SAG0023_RS14980, SAG0023_RS20925, WP_001872483.1